AGORA2 Enterococcus faecium 9731352 4: Aminosugar metabolism
Organism: Enterococcus faecium 9731352 4
11 reactions and 10 genes.

reaction | equation | compartment | EC | gene rule | PMID
N-Acetylglucosamine Kinase | N-acetyl-D-glucosamine + ATP → N-acetyl-D-glucosamine 6-phosphate(2-) + ADP + H+ | cytosol | 2.7.1.59 | - | -
N-Acetylglucosamine-6-Phosphate Deacetylase | N-acetyl-D-glucosamine 6-phosphate(2-) + H2O → Acetate + D-Glucosamine 6-phosphate | cytosol | 3.5.1.25 | SGE_RS09980 | -
Glucosamine-6-Phosphate Deaminase | D-Glucosamine 6-phosphate + H2O → D-Fructose 6-phosphate + Ammonium | cytosol | 3.5.99.6 | SGE_RS14910 | -
Glutamine-Fructose-6-Phosphate Transaminase | D-Fructose 6-phosphate + L-glutamine → D-Glucosamine 6-phosphate + L-glutamate | cytosol | 2.6.1.16 | 1157432.3.924.peg | -
N-acetylmannosamine 6-phosphate epimerase | N-acetyl-D-mannosamine 6-phosphate(2-) ⇌ N-acetyl-D-glucosamine 6-phosphate(2-) | cytosol | 5.1.3.9 | SGE_RS08640 | -
N-Acetyl-D-Mannosamine Kinase | N-acetyl-D-mannosamine + ATP → N-acetyl-D-mannosamine 6-phosphate(2-) + ADP + H+ | cytosol | 2.7.1.60 | SGE_RS11540 | -
UDP-N-Acetylglucosamine Diphosphorylase | N-Acetyl-D-glucosamine 1-phosphate + H+ + UTP → Diphosphate + UDP-N-acetyl-alpha-D-glucosamine(2-) | cytosol | 2.7.7.23 | 1157432.3.2525_5_4.peg | -
UDP-N-acetylglucosamine 2-epimerase | UDP-N-acetyl-alpha-D-glucosamine(2-) ⇌ UDP-N-acetyl-D-mannosamine | cytosol | 5.1.3.14 | - | -
beta-1,4-N-acetylmannosaminyltransferase | UDP-N-acetyl-D-mannosamine + Undecaprenyl diphospho N-acetyl-glucosamine ⇌ N-Acetyl-beta-D-mannosaminyl-1,4-N-acetyl-D- glucosaminyldiphosphoundecaprenol + H+ + UDP | cytosol | 2.4.1.187 | - | -
UDP-N-Acetylglucosamine 4-Epimerase | UDP-N-acetyl-alpha-D-glucosamine(2-) ⇌ UDP-N-acetyl-D-galactosamine(2-) | cytosol | 5.1.3.7 | SGE_RS07520 or SGE_RS06600 | -
UDP-N-acetylglucosamine 1-carboxyvinyltransferase (EC 2.5.1.7) | Phosphoenolpyruvate + UDP-N-acetyl-alpha-D-glucosamine(2-) ⇌ phosphate + UDP-N-acetyl-3-O-(1-carboxyvinyl)-D-glucosamine | cytosol | 2.5.1.7 | SGE_RS11560 or SGE_RS05945 | -